AGORA2 Streptococcus pneumoniae GA47210: Drug metabolism
Organism: Streptococcus pneumoniae GA47210
5 reactions and 4 genes.

1. Chloramphenicol Microbiota nitroreduction (CAP_NR)
   Chloramphenicol + H+ + NADPH <=> H2O + NADP+ + Nitrosochloramphenicol  (cytosol)
   Genes: 760830.3.588.peg

2. Clonazepam Microbiota nitroreduction (CZP_NR)
   Clonazepam + 3 H+ + 3 NADPH <=> 7-Aminoclonazepam + 2 H2O + 3 NADP+  (cytosol)
   Genes: 760830.3.588.peg

3. Cytidine Deaminase (Gemcitabine) (DFDCYTDD)
   Gemcitabine + H2O + H+ => 2,2-Difluorodeoxyuridine + Ammonium  (cytosol)
   Genes: 760830.3.698.peg or 760830.3.807.peg

4. B-Galactosidase (Lactulose), Extracellular (GALASE_LACTLe)
   H2O + Lactulose => D-Fructose + D-Galactose  (extracellular space)
   Genes: 760830.3.610_8.peg

5. Nitrazepam Microbiota nitroreduction (NZP_NR)
   3 H+ + 3 NADPH + Nitrazepam, Benzalin, Neozepam <=> 7-Amino Nitrozepam + 2 H2O + 3 NADP+  (cytosol)
   Genes: 760830.3.588.peg